One subsystem of Penicillium chrysogenum genome-scale model (SysBioChalmers/RAVEN), a genome-scale metabolic model of Penicillium chrysogenum: 73 reactions.

1. (S)-ureidoglycolate urea-lyase (glyoxylate-forming), EC 4.3.2.3
   (-)-ureidoglycolate -> glyoxylate + urea  (peroxisome)

2. ATP:D-ribose-5-phosphate diphosphotransferase, EC 2.7.6.1
   5-phospho-alpha-D-ribose 1-diphosphate + AMP <-> ATP + D-ribose 5-phosphate  (cytosol)

3. ATP diphosphate-lyase (cyclizing; 3',5'-cyclic-AMP-forming), EC 4.6.1.1
   ATP -> 3',5'-cyclic AMP + diphosphate  (cytosol)

4. adenosine 3',5'-phosphate 5'-nucleotidohydrolase, EC 3.1.4.17
   3',5'-cyclic AMP + H2O -> AMP  (cytosol)

5. GTP diphosphate-lyase (cyclizing; 3',5'-cyclic-GMP-forming), EC 4.6.1.1
   GTP -> 3',5'-cyclic GMP + diphosphate  (cytosol)

6. guanosine 3',5'-cyclic phosphate 5'-nucleotidohydrolase, EC 3.1.4.17
   3',5'-cyclic GMP + H2O -> GMP  (cytosol)

7. guanosine 5'-monophosphate phosphohydrolase, EC 3.1.3.5
   GMP + H2O -> guanosine + phosphate  (cytosol)

8. guanosine:orthophosphate ribosyltransferase, EC 2.4.2.1
   D-ribose 1-phosphate + guanine <-> guanosine + phosphate  (cytosol)

9. ATP:guanosine 5'-phosphotransferase, EC 2.7.1.73
   ATP + guanosine -> ADP + GMP  (cytosol)

10. ATP:GMP phosphotransferase, EC 2.7.4.8
   ATP + GMP <-> ADP + GDP  (cytosol)

11. guanylate kinase, EC 2.7.4.8
   dADP + GDP <-> dATP + GMP  (cytosol)

12. ATP diphosphate-lyase (cyclizing; 3',5'-cyclic-AMP-forming), EC 4.6.1.1
   dATP -> 3',5'-cyclic dAMP + diphosphate  (cytosol)

13. 35-cyclic nucleotide phosphodiesterase, EC 3.1.4.17
   3',5'-cyclic dAMP + H2O -> dAMP  (cytosol)

14. ATP:dAMP phosphotransferase, EC 2.7.4.11
   ADP + dADP <-> ATP + dAMP  (cytosol)

15. 2'-deoxyadenosine 5'-monophosphate phosphohydrolase, EC 3.1.3.5
   dAMP + H2O -> deoxyadenosine + phosphate  (cytosol)

16. deoxyadenosine:orthophosphate ribosyltransferase, EC 2.4.2.1
   2-deoxyribose 1-phosphate + adenine <-> deoxyadenosine + phosphate  (cytosol)

17. deoxyadenosine aminohydrolase, EC 3.5.4.4
   deoxyadenosine + H2O -> deoxyinosine + NH3  (cytosol)

18. deoxyinosine:orthophosphate ribosyltransferase, EC 2.4.2.1
   2-deoxyribose 1-phosphate + hypoxanthine <-> deoxyinosine + phosphate  (cytosol)

19. ATP:dADP phosphotransferase, EC 2.7.4.6
   ATP + dADP <-> ADP + dATP  (cytosol)

20. 1-(5-phosphoribosyl)-5-amino-4-carboxyimidazole:L-aspartate ligase (ADP-forming), EC 6.3.2.6
   (2S)-2-[5-amino-1-(5-phospho-beta-D-ribosyl)imidazole-4-carboxamido]succinic acid + ADP + phosphate <-> 1-(5-phospho-D-ribosyl)-5-amino-4-imidazolecarboxylate + ATP + L-aspartate  (cytosol)

21. IMP:L-aspartate ligase (GDP-forming), EC 6.3.4.4
   GTP + IMP + L-aspartate -> GDP + N6-(1,2-dicarboxyethyl)-AMP + phosphate  (cytosol)

22. N6-(1,2-dicarboxyethyl)AMP AMP-lyase (fumarate-forming), EC 4.3.2.2
   AMP + fumarate <-> N6-(1,2-dicarboxyethyl)-AMP  (cytosol)

23. 1-(5-phospho-D-ribosyl)-5-amino-4-imidazolecarboxylate carboxy-lyase, EC 4.1.1.21
   1-(5-phospho-D-ribosyl)-5-amino-4-imidazolecarboxylate <-> 5-amino-1-(5-phospho-D-ribosyl)imidazole + CO2  (cytosol)

24. 1-(5'-phosphoribosyl)-5-amino-4-(N-succinocarboxamide)-imidazole AMP-lyase, EC 4.3.2.2
   (2S)-2-[5-amino-1-(5-phospho-beta-D-ribosyl)imidazole-4-carboxamido]succinic acid <-> 5-amino-1-(5-phospho-D-ribosyl)imidazole-4-carboxamide + fumarate  (cytosol)

25. 10-formyltetrahydrofolate:5'-phosphoribosyl-5-amino-4-imidazolecarboxamide formyltransferase, EC 2.1.2.3
   5-formamido-1-(5-phospho-D-ribosyl)imidazole-4-carboxamide + tetrahydrofolate <-> 10-formyltetrahydrofolate + 5-amino-1-(5-phospho-D-ribosyl)imidazole-4-carboxamide  (cytosol)

26. 5'-phosphoribosylformylglycinamide:L-glutamine amido-ligase (ADP-forming), EC 6.3.5.3
   ATP + H2O + L-glutamine + N(2)-formyl-N(1)-(5-phospho-D-ribosyl)glycinamide -> 2-formamido-N(1)-(5-phospho-D-ribosyl)acetamidine + ADP + L-glutamate + phosphate  (cytosol)

27. 2-(formamido)-N1-(5-phosphoribosyl)acetamidine cyclo-ligase (ADP-forming), EC 6.3.3.1
   2-formamido-N(1)-(5-phospho-D-ribosyl)acetamidine + ATP -> 5-amino-1-(5-phospho-D-ribosyl)imidazole + ADP + phosphate  (cytosol)

28. 5-phosphoribosylamine:diphosphate phospho-alpha-D-ribosyltransferase (glutamate-amidating), EC 2.4.2.14
   5-phospho-alpha-D-ribose 1-diphosphate + H2O + L-glutamine -> 5-phospho-D-ribosylamine + diphosphate + L-glutamate  (cytosol)

29. 5-phospho-D-ribosylamine:glycine ligase (ADP-forming), EC 6.3.4.13
   5-phospho-D-ribosylamine + ATP + glycine <-> ADP + N(1)-(5-phospho-D-ribosyl)glycinamide + phosphate  (cytosol)

30. IMP 1,2-hydrolase (decyclizing), EC 3.5.4.10
   5-formamido-1-(5-phospho-D-ribosyl)imidazole-4-carboxamide <-> H2O + IMP  (cytosol)

31. IMP:NAD+ oxidoreductase, EC 1.1.1.205
   H2O + IMP + NAD(+) -> NADH + xanthosine 5'-phosphate  (cytosol)

32. xanthosine-5'-phosphate:L-glutamine amido-ligase (AMP-forming), EC 6.3.5.2
   ATP + H2O + L-glutamine + xanthosine 5'-phosphate -> AMP + diphosphate + GMP + L-glutamate  (cytosol)

33. xanthosine 5'-phosphate phosphohydrolase, EC 3.1.3.5
   H2O + xanthosine 5'-phosphate -> phosphate + xanthosine  (cytosol)

34. xanthosine:orthophosphate ribosyltransferase, EC 2.4.2.1
   D-ribose 1-phosphate + xanthine <-> phosphate + xanthosine  (cytosol)

35. Inosine 5'-monophosphate phosphohydrolase, EC 3.1.3.5
   H2O + IMP -> inosine + phosphate  (cytosol)

36. inosine:phosphate alpha-D-ribosyltransferase, EC 2.4.2.1
   D-ribose 1-phosphate + hypoxanthine <-> inosine + phosphate  (cytosol)

37. ATP:inosine 5'-phosphotransferase, EC 2.7.1.73
   ATP + inosine -> ADP + IMP  (cytosol)

38. AMP aminohydrolase, EC 3.5.4.6
   AMP + H2O -> IMP + NH3  (cytosol)

39. ADP-ribose ribophosphohydrolase, EC 3.6.1.13
   5-deoxy-D-ribofuranos-5-yl-ADP + H2O -> AMP + D-ribose 5-phosphate  (cytosol)

40. guanine aminohydrolase, EC 3.5.4.3
   guanine + H2O -> NH3 + xanthine  (cytosol)

41. XMP:pyrophosphate phosphoribosyltransferase, EC 2.4.2.22
   5-phospho-alpha-D-ribose 1-diphosphate + xanthine -> diphosphate + xanthosine 5'-phosphate  (cytosol)

42. xanthine:NAD+ oxidoreductase, EC 1.17.1.4
   NAD(+) + xanthine -> NADH + urate  (peroxisome)

43. urate:oxygen oxidoreductase, EC 1.7.3.3
   O2 + urate -> 5-hydroxyisourate + H2O2  (peroxisome)

44. spontaneous conversion
   5-hydroxyisourate + H2O -> allantoin + CO2  (peroxisome)

45. allantoin amidohydrolase, EC 3.5.2.5
   allantoin + H2O -> allantoate  (peroxisome)

46. xanthine:oxygen oxidoreductase, EC 1.17.3.2
   O2 + xanthine -> H2O2 + urate  (peroxisome)

47. AMP:diphosphate phospho-D-ribosyltransferase, EC 2.4.2.7
   5-phospho-alpha-D-ribose 1-diphosphate + adenine -> AMP + diphosphate  (cytosol)

48. deoxyguanosine:orthophosphate ribosyltransferase, EC 2.4.2.1
   2-deoxyribose 1-phosphate + guanine <-> deoxyguanosine + phosphate  (cytosol)

49. adenosine:phosphate alpha-D-ribosyltransferase, EC 2.4.2.1
   adenine + D-ribose 1-phosphate <-> adenosine + phosphate  (cytosol)

50. adenosine aminohydrolase, EC 3.5.4.4
   adenosine + H2O -> inosine + NH3  (cytosol)

51. ATP:adenosine 5'-phosphotransferase, EC 2.7.1.20
   adenosine + ATP -> ADP + AMP  (cytosol)

52. nicotinate D-ribonucleoside:orthophosphate ribosyltransferase, EC 2.4.2.1
   D-ribose 1-phosphate + nicotinate <-> nicotinate D-ribonucleoside + phosphate  (cytosol)

53. ATP:AMP phosphotransferase, EC 2.7.4.3
   2 ADP <-> AMP + ATP  (cytosol)

54. adenylate kinase, EC 2.7.4.3
   ADP + GDP <-> AMP + GTP  (cytosol)

55. adenylate kinase, EC 2.7.4.3
   ADP + IDP <-> AMP + ITP  (cytosol)

56. ATP:IDP phosphotransferase, EC 2.7.4.6
   ATP + IDP <-> ADP + ITP  (cytosol)

57. adenylate kinase, EC 2.7.4.3
   2 ADP <-> AMP + ATP  (mitochondria)

58. adenylate kinase, EC 2.7.4.3
   ADP + GDP <-> AMP + GTP  (mitochondria)

59. adenine aminohydrolase, EC 3.5.4.2
   adenine + H2O -> hypoxanthine + NH3  (cytosol)

60. IMP:diphosphate phospho-D-ribosyltransferase, EC 2.4.2.8
   5-phospho-alpha-D-ribose 1-diphosphate + hypoxanthine -> diphosphate + IMP  (cytosol)

61. GMP:diphosphate 5-phospho-alpha-D-ribosyltransferase, EC 2.4.2.8
   5-phospho-alpha-D-ribose 1-diphosphate + guanine -> diphosphate + GMP  (cytosol)

62. adenosine 5'-monophosphate phosphohydrolase, EC 3.1.3.5
   AMP + H2O -> adenosine + phosphate  (cytosol)

63. 2'-deoxyadenosine 5'-diphosphate:oxidized-thioredoxin 2'-oxidoreductase, EC 1.17.4.1
   ADP + thioredoxin dithiol -> dADP + H2O + thioredoxin disulfide  (cytosol)

64. 2'-deoxyguanosine 5'-diphosphate:oxidized-thioredoxin 2'-oxidoreductase, EC 1.17.4.1
   GDP + thioredoxin dithiol -> dGDP + H2O + thioredoxin disulfide  (cytosol)

65. ATP:dGDP phosphotransferase, EC 2.7.4.6
   ATP + dGDP <-> ADP + dGTP  (cytosol)

66. ATP:dGMP phosphotransferase, EC 2.7.4.8
   ADP + dGDP <-> ATP + dGMP  (cytosol)

67. 2'-deoxyguanosine 5'-monophosphate phosphohydrolase, EC 3.1.3.5
   dGMP + H2O -> deoxyguanosine + phosphate  (cytosol)

68. 2'-deoxycytidine diphosphate:oxidized-thioredoxin 2'-oxidoreductase, EC 1.17.4.1
   CDP + thioredoxin dithiol -> dCDP + H2O + thioredoxin disulfide  (cytosol)

69. 2'-deoxyuridine 5'-diphosphate:oxidized-thioredoxin 2'-oxidoreductase, EC 1.17.4.1
   thioredoxin dithiol + UDP -> dUDP + H2O + thioredoxin disulfide  (cytosol)

70. GDP phosphohydrolase, EC 3.6.1.6
   GDP + H2O -> GMP + phosphate  (cytosol)

71. ATP:GDP phosphotransferase, EC 2.7.4.6
   ATP + GDP <-> ADP + GTP  (cytosol)

72. allantoate amidinohydrolase, EC 3.5.3.4
   allantoate + H2O -> (-)-ureidoglycolate + urea  (cytosol)

73. guanosine 3'-diphosphate 5'-triphosphate 5'-phosphohydrolase, EC 3.6.1.11
   guanosine 3'-diphosphate 5'-triphosphate + H2O -> guanosine 3',5'-bis(diphosphate) + phosphate  (cytosol)

Subsystem: Purine metabolism